One subsystem of Model Exported from COBRA Toolbox (emilpaulitz/PCM), a genome-scale metabolic model of an organism or community that the file does not name: 1302 reactions and 102 genes (part 14 of 19).

reaction | equation | compartment | EC | gene rule | PMID
photosystem II | 2 H2O, water [chloroplast] + 4 H+, proton [chloroplast] + 4 Photon [chloroplast] + 2 Plastoquinone-9 [chloroplast] -> O2, oxygen [chloroplast] + 4 H+, proton [thylakoidLumen] + 2 Plastoquinol-9 [chloroplast] | several | 1.10.3.9 | ATZin9_CG10140 and ATZin9_CG10440 and ATZin9_CG10550 and ATZin9_CG10930 and AtCg00070 and AtCg00080 and AtCg00220 and AtCg00270 and AtCg00300 and AtCg00550 and AtCg00560 and AtCg00570 and AtCg00580 and AtCg00690 and AtCg00700 and ATZin9_1G15510 and ATZin9_1G42340 and ATZin9_1G59980 and ATZin9_1G70640 and ATZin9_2G15290 and ATZin9_2G30920 and ATZin9_3G30300 and ATZin9_3G46220 and ATZin9_4G28790 | -
photosystem II | 2 H2O, water [chloroplast] + 4 H+, proton [chloroplast] + 4 Photon [chloroplast] + 2 Plastoquinone-9 [chloroplast] -> O2, oxygen [chloroplast] + 4 H+, proton [thylakoidLumen] + 2 Plastoquinol-9 [chloroplast] | several | 1.10.3.9 | ATZin9_CG10140 and ATZin9_CG10440 and ATZin9_CG10540 and ATZin9_CG10940 and AtCg00070 and AtCg00080 and AtCg00220 and AtCg00270 and AtCg00300 and AtCg00550 and AtCg00560 and AtCg00570 and AtCg00580 and AtCg00690 and AtCg00700 and ATZin9_1G15510 and ATZin9_1G42340 and ATZin9_1G59980 and ATZin9_1G70640 and ATZin9_2G15290 and ATZin9_2G30920 and ATZin9_3G30300 and ATZin9_3G46220 and ATZin9_4G28790 | -
photosystem II | 2 H2O, water [chloroplast] + 4 H+, proton [chloroplast] + 4 Photon [chloroplast] + 2 Plastoquinone-9 [chloroplast] -> O2, oxygen [chloroplast] + 4 H+, proton [thylakoidLumen] + 2 Plastoquinol-9 [chloroplast] | several | 1.10.3.9 | ATZin9_CG10200 and ATZin9_CG10320 and ATZin9_CG10330 and ATZin9_CG11200 and AtCg00070 and AtCg00080 and AtCg00220 and AtCg00270 and AtCg00300 and AtCg00550 and AtCg00560 and AtCg00570 and AtCg00580 and AtCg00690 and AtCg00700 and ATZin9_1G15510 and ATZin9_1G42340 and ATZin9_1G59980 and ATZin9_1G70640 and ATZin9_2G15290 and ATZin9_2G30920 and ATZin9_3G30300 and ATZin9_3G46220 and ATZin9_4G28790 | -
photosystem II | 2 H2O, water [chloroplast] + 4 H+, proton [chloroplast] + 4 Photon [chloroplast] + 2 Plastoquinone-9 [chloroplast] -> O2, oxygen [chloroplast] + 4 H+, proton [thylakoidLumen] + 2 Plastoquinol-9 [chloroplast] | several | 1.10.3.9 | ATZin9_CG10040 and ATZin9_CG10200 and ATZin9_CG10870 and ATZin9_CG10930 and AtCg00070 and AtCg00080 and AtCg00220 and AtCg00270 and AtCg00300 and AtCg00550 and AtCg00560 and AtCg00570 and AtCg00580 and AtCg00690 and AtCg00700 and ATZin9_1G15510 and ATZin9_1G42340 and ATZin9_1G59980 and ATZin9_1G70640 and ATZin9_2G15290 and ATZin9_2G30920 and ATZin9_3G30300 and ATZin9_3G46220 and ATZin9_4G28790 | -
photosystem II | 2 H2O, water [chloroplast] + 4 H+, proton [chloroplast] + 4 Photon [chloroplast] + 2 Plastoquinone-9 [chloroplast] -> O2, oxygen [chloroplast] + 4 H+, proton [thylakoidLumen] + 2 Plastoquinol-9 [chloroplast] | several | 1.10.3.9 | ATZin9_CG10040 and ATZin9_CG10200 and ATZin9_CG10860 and ATZin9_CG10940 and AtCg00070 and AtCg00080 and AtCg00220 and AtCg00270 and AtCg00300 and AtCg00550 and AtCg00560 and AtCg00570 and AtCg00580 and AtCg00690 and AtCg00700 and ATZin9_1G15510 and ATZin9_1G42340 and ATZin9_1G59980 and ATZin9_1G70640 and ATZin9_2G15290 and ATZin9_2G30920 and ATZin9_3G30300 and ATZin9_3G46220 and ATZin9_4G28790 | -
photosystem II | 2 H2O, water [chloroplast] + 4 H+, proton [chloroplast] + 4 Photon [chloroplast] + 2 Plastoquinone-9 [chloroplast] -> O2, oxygen [chloroplast] + 4 H+, proton [thylakoidLumen] + 2 Plastoquinol-9 [chloroplast] | several | 1.10.3.9 | ATZin9_CG10140 and ATZin9_CG10200 and ATZin9_CG10800 and ATZin9_CG10860 and AtCg00070 and AtCg00080 and AtCg00220 and AtCg00270 and AtCg00300 and AtCg00550 and AtCg00560 and AtCg00570 and AtCg00580 and AtCg00690 and AtCg00700 and ATZin9_1G15510 and ATZin9_1G42340 and ATZin9_1G59980 and ATZin9_1G70640 and ATZin9_2G15290 and ATZin9_2G30920 and ATZin9_3G30300 and ATZin9_3G46220 and ATZin9_4G28790 | -
photosystem II | 2 H2O, water [chloroplast] + 4 H+, proton [chloroplast] + 4 Photon [chloroplast] + 2 Plastoquinone-9 [chloroplast] -> O2, oxygen [chloroplast] + 4 H+, proton [thylakoidLumen] + 2 Plastoquinol-9 [chloroplast] | several | 1.10.3.9 | ATZin9_CG10140 and ATZin9_CG10200 and ATZin9_CG10790 and ATZin9_CG10870 and AtCg00070 and AtCg00080 and AtCg00220 and AtCg00270 and AtCg00300 and AtCg00550 and AtCg00560 and AtCg00570 and AtCg00580 and AtCg00690 and AtCg00700 and ATZin9_1G15510 and ATZin9_1G42340 and ATZin9_1G59980 and ATZin9_1G70640 and ATZin9_2G15290 and ATZin9_2G30920 and ATZin9_3G30300 and ATZin9_3G46220 and ATZin9_4G28790 | -
photosystem II | 2 H2O, water [chloroplast] + 4 H+, proton [chloroplast] + 4 Photon [chloroplast] + 2 Plastoquinone-9 [chloroplast] -> O2, oxygen [chloroplast] + 4 H+, proton [thylakoidLumen] + 2 Plastoquinol-9 [chloroplast] | several | 1.10.3.9 | ATZin9_CG10320 and ATZin9_CG10440 and ATZin9_CG10940 and ATZin9_CG11140 and AtCg00070 and AtCg00080 and AtCg00220 and AtCg00270 and AtCg00300 and AtCg00550 and AtCg00560 and AtCg00570 and AtCg00580 and AtCg00690 and AtCg00700 and ATZin9_1G15510 and ATZin9_1G42340 and ATZin9_1G59980 and ATZin9_1G70640 and ATZin9_2G15290 and ATZin9_2G30920 and ATZin9_3G30300 and ATZin9_4G28790 and ATZin9_5G64690 | -
photosystem II | 2 H2O, water [chloroplast] + 4 H+, proton [chloroplast] + 4 Photon [chloroplast] + 2 Plastoquinone-9 [chloroplast] -> O2, oxygen [chloroplast] + 4 H+, proton [thylakoidLumen] + 2 Plastoquinol-9 [chloroplast] | several | 1.10.3.9 | ATZin9_CG10200 and ATZin9_CG10320 and ATZin9_CG10330 and ATZin9_CG11140 and AtCg00070 and AtCg00080 and AtCg00220 and AtCg00270 and AtCg00300 and AtCg00550 and AtCg00560 and AtCg00570 and AtCg00580 and AtCg00690 and AtCg00700 and ATZin9_1G15510 and ATZin9_1G42340 and ATZin9_1G59980 and ATZin9_1G70640 and ATZin9_2G15290 and ATZin9_2G30920 and ATZin9_3G30300 and ATZin9_3G46220 and ATZin9_4G28790 | -
photosystem II | 2 H2O, water [chloroplast] + 4 H+, proton [chloroplast] + 4 Photon [chloroplast] + 2 Plastoquinone-9 [chloroplast] -> O2, oxygen [chloroplast] + 4 H+, proton [thylakoidLumen] + 2 Plastoquinol-9 [chloroplast] | several | 1.10.3.9 | ATZin9_CG10140 and ATZin9_CG10440 and ATZin9_CG10550 and ATZin9_CG10860 and AtCg00070 and AtCg00080 and AtCg00220 and AtCg00270 and AtCg00300 and AtCg00550 and AtCg00560 and AtCg00570 and AtCg00580 and AtCg00690 and AtCg00700 and ATZin9_1G15510 and ATZin9_1G42340 and ATZin9_1G59980 and ATZin9_1G70640 and ATZin9_2G15290 and ATZin9_2G30920 and ATZin9_3G30300 and ATZin9_3G46220 and ATZin9_4G28790 | -
photosystem II | 2 H2O, water [chloroplast] + 4 H+, proton [chloroplast] + 4 Photon [chloroplast] + 2 Plastoquinone-9 [chloroplast] -> O2, oxygen [chloroplast] + 4 H+, proton [thylakoidLumen] + 2 Plastoquinol-9 [chloroplast] | several | 1.10.3.9 | ATZin9_CG10140 and ATZin9_CG10440 and ATZin9_CG10540 and ATZin9_CG10870 and AtCg00070 and AtCg00080 and AtCg00220 and AtCg00270 and AtCg00300 and AtCg00550 and AtCg00560 and AtCg00570 and AtCg00580 and AtCg00690 and AtCg00700 and ATZin9_1G15510 and ATZin9_1G42340 and ATZin9_1G59980 and ATZin9_1G70640 and ATZin9_2G15290 and ATZin9_2G30920 and ATZin9_3G30300 and ATZin9_3G46220 and ATZin9_4G28790 | -
photosystem II | 2 H2O, water [chloroplast] + 4 H+, proton [chloroplast] + 4 Photon [chloroplast] + 2 Plastoquinone-9 [chloroplast] -> O2, oxygen [chloroplast] + 4 H+, proton [thylakoidLumen] + 2 Plastoquinol-9 [chloroplast] | several | 1.10.3.9 | ATZin9_CG10040 and ATZin9_CG10200 and ATZin9_CG10860 and ATZin9_CG10870 and AtCg00070 and AtCg00080 and AtCg00220 and AtCg00270 and AtCg00300 and AtCg00550 and AtCg00560 and AtCg00570 and AtCg00580 and AtCg00690 and AtCg00700 and ATZin9_1G15510 and ATZin9_1G42340 and ATZin9_1G59980 and ATZin9_1G70640 and ATZin9_2G15290 and ATZin9_2G30920 and ATZin9_3G30300 and ATZin9_3G46220 and ATZin9_4G28790 | -
photosystem II | 2 H2O, water [chloroplast] + 4 H+, proton [chloroplast] + 4 Photon [chloroplast] + 2 Plastoquinone-9 [chloroplast] -> O2, oxygen [chloroplast] + 4 H+, proton [thylakoidLumen] + 2 Plastoquinol-9 [chloroplast] | several | 1.10.3.9 | ATZin9_CG10040 and ATZin9_CG10200 and ATZin9_CG10800 and ATZin9_CG10930 and AtCg00070 and AtCg00080 and AtCg00220 and AtCg00270 and AtCg00300 and AtCg00550 and AtCg00560 and AtCg00570 and AtCg00580 and AtCg00690 and AtCg00700 and ATZin9_1G15510 and ATZin9_1G42340 and ATZin9_1G59980 and ATZin9_1G70640 and ATZin9_2G15290 and ATZin9_2G30920 and ATZin9_3G30300 and ATZin9_3G46220 and ATZin9_4G28790 | -
photosystem II | 2 H2O, water [chloroplast] + 4 H+, proton [chloroplast] + 4 Photon [chloroplast] + 2 Plastoquinone-9 [chloroplast] -> O2, oxygen [chloroplast] + 4 H+, proton [thylakoidLumen] + 2 Plastoquinol-9 [chloroplast] | several | 1.10.3.9 | ATZin9_CG10040 and ATZin9_CG10200 and ATZin9_CG10790 and ATZin9_CG10940 and AtCg00070 and AtCg00080 and AtCg00220 and AtCg00270 and AtCg00300 and AtCg00550 and AtCg00560 and AtCg00570 and AtCg00580 and AtCg00690 and AtCg00700 and ATZin9_1G15510 and ATZin9_1G42340 and ATZin9_1G59980 and ATZin9_1G70640 and ATZin9_2G15290 and ATZin9_2G30920 and ATZin9_3G30300 and ATZin9_3G46220 and ATZin9_4G28790 | -
photosystem II | 2 H2O, water [chloroplast] + 4 H+, proton [chloroplast] + 4 Photon [chloroplast] + 2 Plastoquinone-9 [chloroplast] -> O2, oxygen [chloroplast] + 4 H+, proton [thylakoidLumen] + 2 Plastoquinol-9 [chloroplast] | several | 1.10.3.9 | ATZin9_CG10040 and ATZin9_CG10440 and ATZin9_CG10550 and ATZin9_CG10930 and AtCg00070 and AtCg00080 and AtCg00220 and AtCg00270 and AtCg00300 and AtCg00550 and AtCg00560 and AtCg00570 and AtCg00580 and AtCg00690 and AtCg00700 and ATZin9_1G15510 and ATZin9_1G42340 and ATZin9_1G59980 and ATZin9_1G70640 and ATZin9_2G15290 and ATZin9_2G30920 and ATZin9_3G30300 and ATZin9_3G46220 and ATZin9_4G28790 | -
photosystem II | 2 H2O, water [chloroplast] + 4 H+, proton [chloroplast] + 4 Photon [chloroplast] + 2 Plastoquinone-9 [chloroplast] -> O2, oxygen [chloroplast] + 4 H+, proton [thylakoidLumen] + 2 Plastoquinol-9 [chloroplast] | several | 1.10.3.9 | ATZin9_CG10040 and ATZin9_CG10440 and ATZin9_CG10540 and ATZin9_CG10940 and AtCg00070 and AtCg00080 and AtCg00220 and AtCg00270 and AtCg00300 and AtCg00550 and AtCg00560 and AtCg00570 and AtCg00580 and AtCg00690 and AtCg00700 and ATZin9_1G15510 and ATZin9_1G42340 and ATZin9_1G59980 and ATZin9_1G70640 and ATZin9_2G15290 and ATZin9_2G30920 and ATZin9_3G30300 and ATZin9_3G46220 and ATZin9_4G28790 | -
photosystem II | 2 H2O, water [chloroplast] + 4 H+, proton [chloroplast] + 4 Photon [chloroplast] + 2 Plastoquinone-9 [chloroplast] -> O2, oxygen [chloroplast] + 4 H+, proton [thylakoidLumen] + 2 Plastoquinol-9 [chloroplast] | several | 1.10.3.9 | ATZin9_CG10140 and ATZin9_CG10200 and ATZin9_CG10790 and ATZin9_CG10800 and AtCg00070 and AtCg00080 and AtCg00220 and AtCg00270 and AtCg00300 and AtCg00550 and AtCg00560 and AtCg00570 and AtCg00580 and AtCg00690 and AtCg00700 and ATZin9_1G15510 and ATZin9_1G42340 and ATZin9_1G59980 and ATZin9_1G70640 and ATZin9_2G15290 and ATZin9_2G30920 and ATZin9_3G30300 and ATZin9_3G46220 and ATZin9_4G28790 | -
photosystem II | 2 H2O, water [chloroplast] + 4 H+, proton [chloroplast] + 4 Photon [chloroplast] + 2 Plastoquinone-9 [chloroplast] -> O2, oxygen [chloroplast] + 4 H+, proton [thylakoidLumen] + 2 Plastoquinol-9 [chloroplast] | several | 1.10.3.9 | ATZin9_CG10140 and ATZin9_CG10440 and ATZin9_CG10550 and ATZin9_CG10790 and AtCg00070 and AtCg00080 and AtCg00220 and AtCg00270 and AtCg00300 and AtCg00550 and AtCg00560 and AtCg00570 and AtCg00580 and AtCg00690 and AtCg00700 and ATZin9_1G15510 and ATZin9_1G42340 and ATZin9_1G59980 and ATZin9_1G70640 and ATZin9_2G15290 and ATZin9_2G30920 and ATZin9_3G30300 and ATZin9_3G46220 and ATZin9_4G28790 | -
photosystem II | 2 H2O, water [chloroplast] + 4 H+, proton [chloroplast] + 4 Photon [chloroplast] + 2 Plastoquinone-9 [chloroplast] -> O2, oxygen [chloroplast] + 4 H+, proton [thylakoidLumen] + 2 Plastoquinol-9 [chloroplast] | several | 1.10.3.9 | ATZin9_CG10330 and ATZin9_CG10440 and ATZin9_CG10860 and ATZin9_CG11200 and AtCg00070 and AtCg00080 and AtCg00220 and AtCg00270 and AtCg00300 and AtCg00550 and AtCg00560 and AtCg00570 and AtCg00580 and AtCg00690 and AtCg00700 and ATZin9_1G15510 and ATZin9_1G42340 and ATZin9_1G59980 and ATZin9_1G70640 and ATZin9_2G15290 and ATZin9_2G30920 and ATZin9_3G30300 and ATZin9_4G28790 and ATZin9_5G64690 | -
photosystem II | 2 H2O, water [chloroplast] + 4 H+, proton [chloroplast] + 4 Photon [chloroplast] + 2 Plastoquinone-9 [chloroplast] -> O2, oxygen [chloroplast] + 4 H+, proton [thylakoidLumen] + 2 Plastoquinol-9 [chloroplast] | several | 1.10.3.9 | ATZin9_CG10140 and ATZin9_CG10440 and ATZin9_CG10540 and ATZin9_CG10800 and AtCg00070 and AtCg00080 and AtCg00220 and AtCg00270 and AtCg00300 and AtCg00550 and AtCg00560 and AtCg00570 and AtCg00580 and AtCg00690 and AtCg00700 and ATZin9_1G15510 and ATZin9_1G42340 and ATZin9_1G59980 and ATZin9_1G70640 and ATZin9_2G15290 and ATZin9_2G30920 and ATZin9_3G30300 and ATZin9_3G46220 and ATZin9_4G28790 | -
photosystem II | 2 H2O, water [chloroplast] + 4 H+, proton [chloroplast] + 4 Photon [chloroplast] + 2 Plastoquinone-9 [chloroplast] -> O2, oxygen [chloroplast] + 4 H+, proton [thylakoidLumen] + 2 Plastoquinol-9 [chloroplast] | several | 1.10.3.9 | ATZin9_CG10040 and ATZin9_CG10200 and ATZin9_CG10800 and ATZin9_CG10860 and AtCg00070 and AtCg00080 and AtCg00220 and AtCg00270 and AtCg00300 and AtCg00550 and AtCg00560 and AtCg00570 and AtCg00580 and AtCg00690 and AtCg00700 and ATZin9_1G15510 and ATZin9_1G42340 and ATZin9_1G59980 and ATZin9_1G70640 and ATZin9_2G15290 and ATZin9_2G30920 and ATZin9_3G30300 and ATZin9_3G46220 and ATZin9_4G28790 | -
photosystem II | 2 H2O, water [chloroplast] + 4 H+, proton [chloroplast] + 4 Photon [chloroplast] + 2 Plastoquinone-9 [chloroplast] -> O2, oxygen [chloroplast] + 4 H+, proton [thylakoidLumen] + 2 Plastoquinol-9 [chloroplast] | several | 1.10.3.9 | ATZin9_CG10040 and ATZin9_CG10200 and ATZin9_CG10790 and ATZin9_CG10870 and AtCg00070 and AtCg00080 and AtCg00220 and AtCg00270 and AtCg00300 and AtCg00550 and AtCg00560 and AtCg00570 and AtCg00580 and AtCg00690 and AtCg00700 and ATZin9_1G15510 and ATZin9_1G42340 and ATZin9_1G59980 and ATZin9_1G70640 and ATZin9_2G15290 and ATZin9_2G30920 and ATZin9_3G30300 and ATZin9_3G46220 and ATZin9_4G28790 | -
photosystem II | 2 H2O, water [chloroplast] + 4 H+, proton [chloroplast] + 4 Photon [chloroplast] + 2 Plastoquinone-9 [chloroplast] -> O2, oxygen [chloroplast] + 4 H+, proton [thylakoidLumen] + 2 Plastoquinol-9 [chloroplast] | several | 1.10.3.9 | ATZin9_CG10040 and ATZin9_CG10440 and ATZin9_CG10550 and ATZin9_CG10860 and AtCg00070 and AtCg00080 and AtCg00220 and AtCg00270 and AtCg00300 and AtCg00550 and AtCg00560 and AtCg00570 and AtCg00580 and AtCg00690 and AtCg00700 and ATZin9_1G15510 and ATZin9_1G42340 and ATZin9_1G59980 and ATZin9_1G70640 and ATZin9_2G15290 and ATZin9_2G30920 and ATZin9_3G30300 and ATZin9_3G46220 and ATZin9_4G28790 | -
photosystem II | 2 H2O, water [chloroplast] + 4 H+, proton [chloroplast] + 4 Photon [chloroplast] + 2 Plastoquinone-9 [chloroplast] -> O2, oxygen [chloroplast] + 4 H+, proton [thylakoidLumen] + 2 Plastoquinol-9 [chloroplast] | several | 1.10.3.9 | ATZin9_CG10040 and ATZin9_CG10440 and ATZin9_CG10540 and ATZin9_CG10870 and AtCg00070 and AtCg00080 and AtCg00220 and AtCg00270 and AtCg00300 and AtCg00550 and AtCg00560 and AtCg00570 and AtCg00580 and AtCg00690 and AtCg00700 and ATZin9_1G15510 and ATZin9_1G42340 and ATZin9_1G59980 and ATZin9_1G70640 and ATZin9_2G15290 and ATZin9_2G30920 and ATZin9_3G30300 and ATZin9_3G46220 and ATZin9_4G28790 | -
photosystem II | 2 H2O, water [chloroplast] + 4 H+, proton [chloroplast] + 4 Photon [chloroplast] + 2 Plastoquinone-9 [chloroplast] -> O2, oxygen [chloroplast] + 4 H+, proton [thylakoidLumen] + 2 Plastoquinol-9 [chloroplast] | several | 1.10.3.9 | ATZin9_CG10140 and ATZin9_CG10330 and ATZin9_CG10440 and ATZin9_CG10930 and AtCg00070 and AtCg00080 and AtCg00220 and AtCg00270 and AtCg00300 and AtCg00550 and AtCg00560 and AtCg00570 and AtCg00580 and AtCg00690 and AtCg00700 and ATZin9_1G15510 and ATZin9_1G42340 and ATZin9_1G59980 and ATZin9_1G70640 and ATZin9_2G15290 and ATZin9_2G30920 and ATZin9_3G30300 and ATZin9_3G46220 and ATZin9_4G28790 | -
photosystem II | 2 H2O, water [chloroplast] + 4 H+, proton [chloroplast] + 4 Photon [chloroplast] + 2 Plastoquinone-9 [chloroplast] -> O2, oxygen [chloroplast] + 4 H+, proton [thylakoidLumen] + 2 Plastoquinol-9 [chloroplast] | several | 1.10.3.9 | ATZin9_CG10140 and ATZin9_CG10320 and ATZin9_CG10440 and ATZin9_CG10940 and AtCg00070 and AtCg00080 and AtCg00220 and AtCg00270 and AtCg00300 and AtCg00550 and AtCg00560 and AtCg00570 and AtCg00580 and AtCg00690 and AtCg00700 and ATZin9_1G15510 and ATZin9_1G42340 and ATZin9_1G59980 and ATZin9_1G70640 and ATZin9_2G15290 and ATZin9_2G30920 and ATZin9_3G30300 and ATZin9_3G46220 and ATZin9_4G28790 | -
photosystem II | 2 H2O, water [chloroplast] + 4 H+, proton [chloroplast] + 4 Photon [chloroplast] + 2 Plastoquinone-9 [chloroplast] -> O2, oxygen [chloroplast] + 4 H+, proton [thylakoidLumen] + 2 Plastoquinol-9 [chloroplast] | several | 1.10.3.9 | ATZin9_CG10040 and ATZin9_CG10200 and ATZin9_CG10790 and ATZin9_CG10800 and AtCg00070 and AtCg00080 and AtCg00220 and AtCg00270 and AtCg00300 and AtCg00550 and AtCg00560 and AtCg00570 and AtCg00580 and AtCg00690 and AtCg00700 and ATZin9_1G15510 and ATZin9_1G42340 and ATZin9_1G59980 and ATZin9_1G70640 and ATZin9_2G15290 and ATZin9_2G30920 and ATZin9_3G30300 and ATZin9_3G46220 and ATZin9_4G28790 | -
photosystem II | 2 H2O, water [chloroplast] + 4 H+, proton [chloroplast] + 4 Photon [chloroplast] + 2 Plastoquinone-9 [chloroplast] -> O2, oxygen [chloroplast] + 4 H+, proton [thylakoidLumen] + 2 Plastoquinol-9 [chloroplast] | several | 1.10.3.9 | ATZin9_CG10140 and ATZin9_CG10200 and ATZin9_CG10550 and ATZin9_CG10930 and AtCg00070 and AtCg00080 and AtCg00220 and AtCg00270 and AtCg00300 and AtCg00550 and AtCg00560 and AtCg00570 and AtCg00580 and AtCg00690 and AtCg00700 and ATZin9_1G15510 and ATZin9_1G42340 and ATZin9_1G59980 and ATZin9_1G70640 and ATZin9_2G15290 and ATZin9_2G30920 and ATZin9_3G30300 and ATZin9_3G46220 and ATZin9_4G28790 | -
photosystem II | 2 H2O, water [chloroplast] + 4 H+, proton [chloroplast] + 4 Photon [chloroplast] + 2 Plastoquinone-9 [chloroplast] -> O2, oxygen [chloroplast] + 4 H+, proton [thylakoidLumen] + 2 Plastoquinol-9 [chloroplast] | several | 1.10.3.9 | ATZin9_CG10140 and ATZin9_CG10200 and ATZin9_CG10540 and ATZin9_CG10940 and AtCg00070 and AtCg00080 and AtCg00220 and AtCg00270 and AtCg00300 and AtCg00550 and AtCg00560 and AtCg00570 and AtCg00580 and AtCg00690 and AtCg00700 and ATZin9_1G15510 and ATZin9_1G42340 and ATZin9_1G59980 and ATZin9_1G70640 and ATZin9_2G15290 and ATZin9_2G30920 and ATZin9_3G30300 and ATZin9_3G46220 and ATZin9_4G28790 | -
photosystem II | 2 H2O, water [chloroplast] + 4 H+, proton [chloroplast] + 4 Photon [chloroplast] + 2 Plastoquinone-9 [chloroplast] -> O2, oxygen [chloroplast] + 4 H+, proton [thylakoidLumen] + 2 Plastoquinol-9 [chloroplast] | several | 1.10.3.9 | ATZin9_CG10320 and ATZin9_CG10440 and ATZin9_CG10870 and ATZin9_CG11200 and AtCg00070 and AtCg00080 and AtCg00220 and AtCg00270 and AtCg00300 and AtCg00550 and AtCg00560 and AtCg00570 and AtCg00580 and AtCg00690 and AtCg00700 and ATZin9_1G15510 and ATZin9_1G42340 and ATZin9_1G59980 and ATZin9_1G70640 and ATZin9_2G15290 and ATZin9_2G30920 and ATZin9_3G30300 and ATZin9_4G28790 and ATZin9_5G64690 | -
photosystem II | 2 H2O, water [chloroplast] + 4 H+, proton [chloroplast] + 4 Photon [chloroplast] + 2 Plastoquinone-9 [chloroplast] -> O2, oxygen [chloroplast] + 4 H+, proton [thylakoidLumen] + 2 Plastoquinol-9 [chloroplast] | several | 1.10.3.9 | ATZin9_CG10040 and ATZin9_CG10440 and ATZin9_CG10550 and ATZin9_CG10790 and AtCg00070 and AtCg00080 and AtCg00220 and AtCg00270 and AtCg00300 and AtCg00550 and AtCg00560 and AtCg00570 and AtCg00580 and AtCg00690 and AtCg00700 and ATZin9_1G15510 and ATZin9_1G42340 and ATZin9_1G59980 and ATZin9_1G70640 and ATZin9_2G15290 and ATZin9_2G30920 and ATZin9_3G30300 and ATZin9_3G46220 and ATZin9_4G28790 | -
photosystem II | 2 H2O, water [chloroplast] + 4 H+, proton [chloroplast] + 4 Photon [chloroplast] + 2 Plastoquinone-9 [chloroplast] -> O2, oxygen [chloroplast] + 4 H+, proton [thylakoidLumen] + 2 Plastoquinol-9 [chloroplast] | several | 1.10.3.9 | ATZin9_CG10040 and ATZin9_CG10440 and ATZin9_CG10540 and ATZin9_CG10800 and AtCg00070 and AtCg00080 and AtCg00220 and AtCg00270 and AtCg00300 and AtCg00550 and AtCg00560 and AtCg00570 and AtCg00580 and AtCg00690 and AtCg00700 and ATZin9_1G15510 and ATZin9_1G42340 and ATZin9_1G59980 and ATZin9_1G70640 and ATZin9_2G15290 and ATZin9_2G30920 and ATZin9_3G30300 and ATZin9_3G46220 and ATZin9_4G28790 | -
photosystem II | 2 H2O, water [chloroplast] + 4 H+, proton [chloroplast] + 4 Photon [chloroplast] + 2 Plastoquinone-9 [chloroplast] -> O2, oxygen [chloroplast] + 4 H+, proton [thylakoidLumen] + 2 Plastoquinol-9 [chloroplast] | several | 1.10.3.9 | ATZin9_CG10140 and ATZin9_CG10330 and ATZin9_CG10440 and ATZin9_CG10860 and AtCg00070 and AtCg00080 and AtCg00220 and AtCg00270 and AtCg00300 and AtCg00550 and AtCg00560 and AtCg00570 and AtCg00580 and AtCg00690 and AtCg00700 and ATZin9_1G15510 and ATZin9_1G42340 and ATZin9_1G59980 and ATZin9_1G70640 and ATZin9_2G15290 and ATZin9_2G30920 and ATZin9_3G30300 and ATZin9_3G46220 and ATZin9_4G28790 | -
photosystem II | 2 H2O, water [chloroplast] + 4 H+, proton [chloroplast] + 4 Photon [chloroplast] + 2 Plastoquinone-9 [chloroplast] -> O2, oxygen [chloroplast] + 4 H+, proton [thylakoidLumen] + 2 Plastoquinol-9 [chloroplast] | several | 1.10.3.9 | ATZin9_CG10140 and ATZin9_CG10320 and ATZin9_CG10440 and ATZin9_CG10870 and AtCg00070 and AtCg00080 and AtCg00220 and AtCg00270 and AtCg00300 and AtCg00550 and AtCg00560 and AtCg00570 and AtCg00580 and AtCg00690 and AtCg00700 and ATZin9_1G15510 and ATZin9_1G42340 and ATZin9_1G59980 and ATZin9_1G70640 and ATZin9_2G15290 and ATZin9_2G30920 and ATZin9_3G30300 and ATZin9_3G46220 and ATZin9_4G28790 | -
photosystem II | 2 H2O, water [chloroplast] + 4 H+, proton [chloroplast] + 4 Photon [chloroplast] + 2 Plastoquinone-9 [chloroplast] -> O2, oxygen [chloroplast] + 4 H+, proton [thylakoidLumen] + 2 Plastoquinol-9 [chloroplast] | several | 1.10.3.9 | ATZin9_CG10140 and ATZin9_CG10200 and ATZin9_CG10550 and ATZin9_CG10860 and AtCg00070 and AtCg00080 and AtCg00220 and AtCg00270 and AtCg00300 and AtCg00550 and AtCg00560 and AtCg00570 and AtCg00580 and AtCg00690 and AtCg00700 and ATZin9_1G15510 and ATZin9_1G42340 and ATZin9_1G59980 and ATZin9_1G70640 and ATZin9_2G15290 and ATZin9_2G30920 and ATZin9_3G30300 and ATZin9_3G46220 and ATZin9_4G28790 | -
photosystem II | 2 H2O, water [chloroplast] + 4 H+, proton [chloroplast] + 4 Photon [chloroplast] + 2 Plastoquinone-9 [chloroplast] -> O2, oxygen [chloroplast] + 4 H+, proton [thylakoidLumen] + 2 Plastoquinol-9 [chloroplast] | several | 1.10.3.9 | ATZin9_CG10140 and ATZin9_CG10200 and ATZin9_CG10540 and ATZin9_CG10870 and AtCg00070 and AtCg00080 and AtCg00220 and AtCg00270 and AtCg00300 and AtCg00550 and AtCg00560 and AtCg00570 and AtCg00580 and AtCg00690 and AtCg00700 and ATZin9_1G15510 and ATZin9_1G42340 and ATZin9_1G59980 and ATZin9_1G70640 and ATZin9_2G15290 and ATZin9_2G30920 and ATZin9_3G30300 and ATZin9_3G46220 and ATZin9_4G28790 | -
photosystem II | 2 H2O, water [chloroplast] + 4 H+, proton [chloroplast] + 4 Photon [chloroplast] + 2 Plastoquinone-9 [chloroplast] -> O2, oxygen [chloroplast] + 4 H+, proton [thylakoidLumen] + 2 Plastoquinol-9 [chloroplast] | several | 1.10.3.9 | ATZin9_CG10040 and ATZin9_CG10330 and ATZin9_CG10440 and ATZin9_CG10930 and AtCg00070 and AtCg00080 and AtCg00220 and AtCg00270 and AtCg00300 and AtCg00550 and AtCg00560 and AtCg00570 and AtCg00580 and AtCg00690 and AtCg00700 and ATZin9_1G15510 and ATZin9_1G42340 and ATZin9_1G59980 and ATZin9_1G70640 and ATZin9_2G15290 and ATZin9_2G30920 and ATZin9_3G30300 and ATZin9_3G46220 and ATZin9_4G28790 | -
photosystem II | 2 H2O, water [chloroplast] + 4 H+, proton [chloroplast] + 4 Photon [chloroplast] + 2 Plastoquinone-9 [chloroplast] -> O2, oxygen [chloroplast] + 4 H+, proton [thylakoidLumen] + 2 Plastoquinol-9 [chloroplast] | several | 1.10.3.9 | ATZin9_CG10040 and ATZin9_CG10320 and ATZin9_CG10440 and ATZin9_CG10940 and AtCg00070 and AtCg00080 and AtCg00220 and AtCg00270 and AtCg00300 and AtCg00550 and AtCg00560 and AtCg00570 and AtCg00580 and AtCg00690 and AtCg00700 and ATZin9_1G15510 and ATZin9_1G42340 and ATZin9_1G59980 and ATZin9_1G70640 and ATZin9_2G15290 and ATZin9_2G30920 and ATZin9_3G30300 and ATZin9_3G46220 and ATZin9_4G28790 | -
photosystem II | 2 H2O, water [chloroplast] + 4 H+, proton [chloroplast] + 4 Photon [chloroplast] + 2 Plastoquinone-9 [chloroplast] -> O2, oxygen [chloroplast] + 4 H+, proton [thylakoidLumen] + 2 Plastoquinol-9 [chloroplast] | several | 1.10.3.9 | ATZin9_CG10040 and ATZin9_CG10200 and ATZin9_CG10550 and ATZin9_CG10930 and AtCg00070 and AtCg00080 and AtCg00220 and AtCg00270 and AtCg00300 and AtCg00550 and AtCg00560 and AtCg00570 and AtCg00580 and AtCg00690 and AtCg00700 and ATZin9_1G15510 and ATZin9_1G42340 and ATZin9_1G59980 and ATZin9_1G70640 and ATZin9_2G15290 and ATZin9_2G30920 and ATZin9_3G30300 and ATZin9_3G46220 and ATZin9_4G28790 | -
photosystem II | 2 H2O, water [chloroplast] + 4 H+, proton [chloroplast] + 4 Photon [chloroplast] + 2 Plastoquinone-9 [chloroplast] -> O2, oxygen [chloroplast] + 4 H+, proton [thylakoidLumen] + 2 Plastoquinol-9 [chloroplast] | several | 1.10.3.9 | ATZin9_CG10040 and ATZin9_CG10200 and ATZin9_CG10540 and ATZin9_CG10940 and AtCg00070 and AtCg00080 and AtCg00220 and AtCg00270 and AtCg00300 and AtCg00550 and AtCg00560 and AtCg00570 and AtCg00580 and AtCg00690 and AtCg00700 and ATZin9_1G15510 and ATZin9_1G42340 and ATZin9_1G59980 and ATZin9_1G70640 and ATZin9_2G15290 and ATZin9_2G30920 and ATZin9_3G30300 and ATZin9_3G46220 and ATZin9_4G28790 | -
photosystem II | 2 H2O, water [chloroplast] + 4 H+, proton [chloroplast] + 4 Photon [chloroplast] + 2 Plastoquinone-9 [chloroplast] -> O2, oxygen [chloroplast] + 4 H+, proton [thylakoidLumen] + 2 Plastoquinol-9 [chloroplast] | several | 1.10.3.9 | ATZin9_CG10200 and ATZin9_CG10550 and ATZin9_CG10930 and ATZin9_CG11140 and AtCg00070 and AtCg00080 and AtCg00220 and AtCg00270 and AtCg00300 and AtCg00550 and AtCg00560 and AtCg00570 and AtCg00580 and AtCg00690 and AtCg00700 and ATZin9_1G15510 and ATZin9_1G42340 and ATZin9_1G59980 and ATZin9_1G70640 and ATZin9_2G15290 and ATZin9_2G30920 and ATZin9_3G30300 and ATZin9_4G28790 and ATZin9_5G64690 | -
photosystem II | 2 H2O, water [chloroplast] + 4 H+, proton [chloroplast] + 4 Photon [chloroplast] + 2 Plastoquinone-9 [chloroplast] -> O2, oxygen [chloroplast] + 4 H+, proton [thylakoidLumen] + 2 Plastoquinol-9 [chloroplast] | several | 1.10.3.9 | ATZin9_CG10140 and ATZin9_CG10330 and ATZin9_CG10440 and ATZin9_CG10790 and AtCg00070 and AtCg00080 and AtCg00220 and AtCg00270 and AtCg00300 and AtCg00550 and AtCg00560 and AtCg00570 and AtCg00580 and AtCg00690 and AtCg00700 and ATZin9_1G15510 and ATZin9_1G42340 and ATZin9_1G59980 and ATZin9_1G70640 and ATZin9_2G15290 and ATZin9_2G30920 and ATZin9_3G30300 and ATZin9_3G46220 and ATZin9_4G28790 | -
photosystem II | 2 H2O, water [chloroplast] + 4 H+, proton [chloroplast] + 4 Photon [chloroplast] + 2 Plastoquinone-9 [chloroplast] -> O2, oxygen [chloroplast] + 4 H+, proton [thylakoidLumen] + 2 Plastoquinol-9 [chloroplast] | several | 1.10.3.9 | ATZin9_CG10140 and ATZin9_CG10320 and ATZin9_CG10440 and ATZin9_CG10800 and AtCg00070 and AtCg00080 and AtCg00220 and AtCg00270 and AtCg00300 and AtCg00550 and AtCg00560 and AtCg00570 and AtCg00580 and AtCg00690 and AtCg00700 and ATZin9_1G15510 and ATZin9_1G42340 and ATZin9_1G59980 and ATZin9_1G70640 and ATZin9_2G15290 and ATZin9_2G30920 and ATZin9_3G30300 and ATZin9_3G46220 and ATZin9_4G28790 | -
photosystem II | 2 H2O, water [chloroplast] + 4 H+, proton [chloroplast] + 4 Photon [chloroplast] + 2 Plastoquinone-9 [chloroplast] -> O2, oxygen [chloroplast] + 4 H+, proton [thylakoidLumen] + 2 Plastoquinol-9 [chloroplast] | several | 1.10.3.9 | ATZin9_CG10140 and ATZin9_CG10200 and ATZin9_CG10550 and ATZin9_CG10790 and AtCg00070 and AtCg00080 and AtCg00220 and AtCg00270 and AtCg00300 and AtCg00550 and AtCg00560 and AtCg00570 and AtCg00580 and AtCg00690 and AtCg00700 and ATZin9_1G15510 and ATZin9_1G42340 and ATZin9_1G59980 and ATZin9_1G70640 and ATZin9_2G15290 and ATZin9_2G30920 and ATZin9_3G30300 and ATZin9_3G46220 and ATZin9_4G28790 | -
photosystem II | 2 H2O, water [chloroplast] + 4 H+, proton [chloroplast] + 4 Photon [chloroplast] + 2 Plastoquinone-9 [chloroplast] -> O2, oxygen [chloroplast] + 4 H+, proton [thylakoidLumen] + 2 Plastoquinol-9 [chloroplast] | several | 1.10.3.9 | ATZin9_CG10140 and ATZin9_CG10200 and ATZin9_CG10540 and ATZin9_CG10800 and AtCg00070 and AtCg00080 and AtCg00220 and AtCg00270 and AtCg00300 and AtCg00550 and AtCg00560 and AtCg00570 and AtCg00580 and AtCg00690 and AtCg00700 and ATZin9_1G15510 and ATZin9_1G42340 and ATZin9_1G59980 and ATZin9_1G70640 and ATZin9_2G15290 and ATZin9_2G30920 and ATZin9_3G30300 and ATZin9_3G46220 and ATZin9_4G28790 | -
photosystem II | 2 H2O, water [chloroplast] + 4 H+, proton [chloroplast] + 4 Photon [chloroplast] + 2 Plastoquinone-9 [chloroplast] -> O2, oxygen [chloroplast] + 4 H+, proton [thylakoidLumen] + 2 Plastoquinol-9 [chloroplast] | several | 1.10.3.9 | ATZin9_CG10140 and ATZin9_CG10440 and ATZin9_CG10540 and ATZin9_CG10550 and AtCg00070 and AtCg00080 and AtCg00220 and AtCg00270 and AtCg00300 and AtCg00550 and AtCg00560 and AtCg00570 and AtCg00580 and AtCg00690 and AtCg00700 and ATZin9_1G15510 and ATZin9_1G42340 and ATZin9_1G59980 and ATZin9_1G70640 and ATZin9_2G15290 and ATZin9_2G30920 and ATZin9_3G30300 and ATZin9_3G46220 and ATZin9_4G28790 | -
photosystem II | 2 H2O, water [chloroplast] + 4 H+, proton [chloroplast] + 4 Photon [chloroplast] + 2 Plastoquinone-9 [chloroplast] -> O2, oxygen [chloroplast] + 4 H+, proton [thylakoidLumen] + 2 Plastoquinol-9 [chloroplast] | several | 1.10.3.9 | ATZin9_CG10040 and ATZin9_CG10330 and ATZin9_CG10440 and ATZin9_CG10860 and AtCg00070 and AtCg00080 and AtCg00220 and AtCg00270 and AtCg00300 and AtCg00550 and AtCg00560 and AtCg00570 and AtCg00580 and AtCg00690 and AtCg00700 and ATZin9_1G15510 and ATZin9_1G42340 and ATZin9_1G59980 and ATZin9_1G70640 and ATZin9_2G15290 and ATZin9_2G30920 and ATZin9_3G30300 and ATZin9_3G46220 and ATZin9_4G28790 | -
photosystem II | 2 H2O, water [chloroplast] + 4 H+, proton [chloroplast] + 4 Photon [chloroplast] + 2 Plastoquinone-9 [chloroplast] -> O2, oxygen [chloroplast] + 4 H+, proton [thylakoidLumen] + 2 Plastoquinol-9 [chloroplast] | several | 1.10.3.9 | ATZin9_CG10040 and ATZin9_CG10320 and ATZin9_CG10440 and ATZin9_CG10870 and AtCg00070 and AtCg00080 and AtCg00220 and AtCg00270 and AtCg00300 and AtCg00550 and AtCg00560 and AtCg00570 and AtCg00580 and AtCg00690 and AtCg00700 and ATZin9_1G15510 and ATZin9_1G42340 and ATZin9_1G59980 and ATZin9_1G70640 and ATZin9_2G15290 and ATZin9_2G30920 and ATZin9_3G30300 and ATZin9_3G46220 and ATZin9_4G28790 | -
photosystem II | 2 H2O, water [chloroplast] + 4 H+, proton [chloroplast] + 4 Photon [chloroplast] + 2 Plastoquinone-9 [chloroplast] -> O2, oxygen [chloroplast] + 4 H+, proton [thylakoidLumen] + 2 Plastoquinol-9 [chloroplast] | several | 1.10.3.9 | ATZin9_CG10040 and ATZin9_CG10200 and ATZin9_CG10550 and ATZin9_CG10860 and AtCg00070 and AtCg00080 and AtCg00220 and AtCg00270 and AtCg00300 and AtCg00550 and AtCg00560 and AtCg00570 and AtCg00580 and AtCg00690 and AtCg00700 and ATZin9_1G15510 and ATZin9_1G42340 and ATZin9_1G59980 and ATZin9_1G70640 and ATZin9_2G15290 and ATZin9_2G30920 and ATZin9_3G30300 and ATZin9_3G46220 and ATZin9_4G28790 | -
photosystem II | 2 H2O, water [chloroplast] + 4 H+, proton [chloroplast] + 4 Photon [chloroplast] + 2 Plastoquinone-9 [chloroplast] -> O2, oxygen [chloroplast] + 4 H+, proton [thylakoidLumen] + 2 Plastoquinol-9 [chloroplast] | several | 1.10.3.9 | ATZin9_CG10040 and ATZin9_CG10200 and ATZin9_CG10540 and ATZin9_CG10870 and AtCg00070 and AtCg00080 and AtCg00220 and AtCg00270 and AtCg00300 and AtCg00550 and AtCg00560 and AtCg00570 and AtCg00580 and AtCg00690 and AtCg00700 and ATZin9_1G15510 and ATZin9_1G42340 and ATZin9_1G59980 and ATZin9_1G70640 and ATZin9_2G15290 and ATZin9_2G30920 and ATZin9_3G30300 and ATZin9_3G46220 and ATZin9_4G28790 | -
photosystem II | 2 H2O, water [chloroplast] + 4 H+, proton [chloroplast] + 4 Photon [chloroplast] + 2 Plastoquinone-9 [chloroplast] -> O2, oxygen [chloroplast] + 4 H+, proton [thylakoidLumen] + 2 Plastoquinol-9 [chloroplast] | several | 1.10.3.9 | ATZin9_CG10140 and ATZin9_CG10200 and ATZin9_CG10330 and ATZin9_CG10930 and AtCg00070 and AtCg00080 and AtCg00220 and AtCg00270 and AtCg00300 and AtCg00550 and AtCg00560 and AtCg00570 and AtCg00580 and AtCg00690 and AtCg00700 and ATZin9_1G15510 and ATZin9_1G42340 and ATZin9_1G59980 and ATZin9_1G70640 and ATZin9_2G15290 and ATZin9_2G30920 and ATZin9_3G30300 and ATZin9_3G46220 and ATZin9_4G28790 | -
photosystem II | 2 H2O, water [chloroplast] + 4 H+, proton [chloroplast] + 4 Photon [chloroplast] + 2 Plastoquinone-9 [chloroplast] -> O2, oxygen [chloroplast] + 4 H+, proton [thylakoidLumen] + 2 Plastoquinol-9 [chloroplast] | several | 1.10.3.9 | ATZin9_CG10200 and ATZin9_CG10540 and ATZin9_CG10940 and ATZin9_CG11140 and AtCg00070 and AtCg00080 and AtCg00220 and AtCg00270 and AtCg00300 and AtCg00550 and AtCg00560 and AtCg00570 and AtCg00580 and AtCg00690 and AtCg00700 and ATZin9_1G15510 and ATZin9_1G42340 and ATZin9_1G59980 and ATZin9_1G70640 and ATZin9_2G15290 and ATZin9_2G30920 and ATZin9_3G30300 and ATZin9_4G28790 and ATZin9_5G64690 | -
photosystem II | 2 H2O, water [chloroplast] + 4 H+, proton [chloroplast] + 4 Photon [chloroplast] + 2 Plastoquinone-9 [chloroplast] -> O2, oxygen [chloroplast] + 4 H+, proton [thylakoidLumen] + 2 Plastoquinol-9 [chloroplast] | several | 1.10.3.9 | ATZin9_CG10140 and ATZin9_CG10200 and ATZin9_CG10320 and ATZin9_CG10940 and AtCg00070 and AtCg00080 and AtCg00220 and AtCg00270 and AtCg00300 and AtCg00550 and AtCg00560 and AtCg00570 and AtCg00580 and AtCg00690 and AtCg00700 and ATZin9_1G15510 and ATZin9_1G42340 and ATZin9_1G59980 and ATZin9_1G70640 and ATZin9_2G15290 and ATZin9_2G30920 and ATZin9_3G30300 and ATZin9_3G46220 and ATZin9_4G28790 | -
photosystem II | 2 H2O, water [chloroplast] + 4 H+, proton [chloroplast] + 4 Photon [chloroplast] + 2 Plastoquinone-9 [chloroplast] -> O2, oxygen [chloroplast] + 4 H+, proton [thylakoidLumen] + 2 Plastoquinol-9 [chloroplast] | several | 1.10.3.9 | ATZin9_CG10040 and ATZin9_CG10330 and ATZin9_CG10440 and ATZin9_CG10790 and AtCg00070 and AtCg00080 and AtCg00220 and AtCg00270 and AtCg00300 and AtCg00550 and AtCg00560 and AtCg00570 and AtCg00580 and AtCg00690 and AtCg00700 and ATZin9_1G15510 and ATZin9_1G42340 and ATZin9_1G59980 and ATZin9_1G70640 and ATZin9_2G15290 and ATZin9_2G30920 and ATZin9_3G30300 and ATZin9_3G46220 and ATZin9_4G28790 | -
photosystem II | 2 H2O, water [chloroplast] + 4 H+, proton [chloroplast] + 4 Photon [chloroplast] + 2 Plastoquinone-9 [chloroplast] -> O2, oxygen [chloroplast] + 4 H+, proton [thylakoidLumen] + 2 Plastoquinol-9 [chloroplast] | several | 1.10.3.9 | ATZin9_CG10040 and ATZin9_CG10320 and ATZin9_CG10440 and ATZin9_CG10800 and AtCg00070 and AtCg00080 and AtCg00220 and AtCg00270 and AtCg00300 and AtCg00550 and AtCg00560 and AtCg00570 and AtCg00580 and AtCg00690 and AtCg00700 and ATZin9_1G15510 and ATZin9_1G42340 and ATZin9_1G59980 and ATZin9_1G70640 and ATZin9_2G15290 and ATZin9_2G30920 and ATZin9_3G30300 and ATZin9_3G46220 and ATZin9_4G28790 | -
photosystem II | 2 H2O, water [chloroplast] + 4 H+, proton [chloroplast] + 4 Photon [chloroplast] + 2 Plastoquinone-9 [chloroplast] -> O2, oxygen [chloroplast] + 4 H+, proton [thylakoidLumen] + 2 Plastoquinol-9 [chloroplast] | several | 1.10.3.9 | ATZin9_CG10040 and ATZin9_CG10200 and ATZin9_CG10550 and ATZin9_CG10790 and AtCg00070 and AtCg00080 and AtCg00220 and AtCg00270 and AtCg00300 and AtCg00550 and AtCg00560 and AtCg00570 and AtCg00580 and AtCg00690 and AtCg00700 and ATZin9_1G15510 and ATZin9_1G42340 and ATZin9_1G59980 and ATZin9_1G70640 and ATZin9_2G15290 and ATZin9_2G30920 and ATZin9_3G30300 and ATZin9_3G46220 and ATZin9_4G28790 | -
photosystem II | 2 H2O, water [chloroplast] + 4 H+, proton [chloroplast] + 4 Photon [chloroplast] + 2 Plastoquinone-9 [chloroplast] -> O2, oxygen [chloroplast] + 4 H+, proton [thylakoidLumen] + 2 Plastoquinol-9 [chloroplast] | several | 1.10.3.9 | ATZin9_CG10040 and ATZin9_CG10200 and ATZin9_CG10540 and ATZin9_CG10800 and AtCg00070 and AtCg00080 and AtCg00220 and AtCg00270 and AtCg00300 and AtCg00550 and AtCg00560 and AtCg00570 and AtCg00580 and AtCg00690 and AtCg00700 and ATZin9_1G15510 and ATZin9_1G42340 and ATZin9_1G59980 and ATZin9_1G70640 and ATZin9_2G15290 and ATZin9_2G30920 and ATZin9_3G30300 and ATZin9_3G46220 and ATZin9_4G28790 | -

Subsystem: Lightreactions